One subsystem of AGORA2 Staphylococcus aureus M0531, a genome-scale metabolic model of Staphylococcus aureus M0531, version 2.01: 22 reactions and 23 genes.

- L-aspartate + ATP => 4-Phospho-L-aspartate + ADP in the cytosol. aspartate kinase, irreversible, encoded by 1158683.3.747.peg or 1158683.3.810.peg.
- L-Aspartate 4-semialdehyde + NADP+ + phosphate <=> 4-Phospho-L-aspartate + H+ + NADPH in the cytosol. aspartate-semialdehyde dehydrogenase (EC 1.2.1.11), encoded by 1158683.3.811_2.peg.
- Choline + NAD+ => betaine aldehyde + H+ + NADH in the cytosol. choline dehydrogenase (EC 1.1.1.-, 1.1.1.1), encoded by U1O_RS14470.
- betaine aldehyde + H2O + NAD+ => glycine betaine + 2 H+ + NADH in the cytosol. betaine-aldehyde dehydrogenase (EC 1.2.1.8), encoded by U1O_RS14475.
- betaine aldehyde + H2O + NADP+ => glycine betaine + 2 H+ + NADPH in the cytosol. betaine-aldehyde dehydrogenase (EC 1.2.1.8), encoded by U1O_RS14475.
- H+ + 3-hydroxypyruvate + NADH <=> D-glycerate + NAD+ in the cytosol. glycerate dehydrogenase (EC 1.1.1.29), encoded by U1O_RS12960 or U1O_RS05805.
- H+ + 3-hydroxypyruvate + NADPH <=> D-glycerate + NADP+ in the cytosol. Glycerate dehydrogenase (NADP) (EC 1.1.1.79, 1.1.1.81), encoded by U1O_RS12960 or U1O_RS05805.
- L-homoserine + NAD+ <=> L-Aspartate 4-semialdehyde + H+ + NADH in the cytosol. homoserine dehydrogenase (NADH) (EC 1.1.1.3), encoded by 1158683.3.748.peg.
- L-homoserine + NADP+ <=> L-Aspartate 4-semialdehyde + H+ + NADPH in the cytosol. homoserine dehydrogenase (NADPH) (EC 1.1.1.3), encoded by 1158683.3.748.peg.
- ATP + L-homoserine => ADP + H+ + O-phosphonato-L-homoserine(2-) in the cytosol. homoserine kinase (EC 2.7.1.39), encoded by 1158683.3.750_6.peg.
- H2O + O-phosphonato-L-homoserine(2-) => phosphate + L-threonine in the cytosol. Threonine Synthase (EC 4.2.3.1), encoded by 1158683.3.749.peg.
- L-threonine => Acetaldehyde + Glycine in the cytosol. Threonine aldolase, encoded by 1158683.3.736.peg.
- Glycine + H+ + Lipoylprotein => S-Aminomethyldihydrolipoylprotein + CO2 in the cytosol. glycine-cleavage complex (EC 1.4.4.2), encoded by U1O_RS09120 or U1O_RS09125.
- S-Aminomethyldihydrolipoylprotein + 5,6,7,8-Tetrahydrofolate => Dihydrolipolprotein + 5,10-Methylenetetrahydrofolate + Ammonium in the cytosol. glycine cleavage complex (EC 2.1.2.10), encoded by U1O_RS09130 and U1O_RS05590.
- Dihydrolipolprotein + NAD+ => H+ + Lipoylprotein + NADH in the cytosol. glycine-cleavage complex (EC 1.8.1.4), encoded by (U1O_RS05590 and unknown gene) or (U1O_RS09120 and U1O_RS09125 and U1O_RS05590).
- L-serine + 5,6,7,8-Tetrahydrofolate <=> Glycine + H2O + 5,10-Methylenetetrahydrofolate in the cytosol. Glycine Hydroxymethyltransferase, Reversible (EC 2.1.2.1), encoded by 1158683.3.1573.peg.
- Acetyl-CoA + Glycine => L-2-amino-3-oxobutanoic acid + CoA in the cytosol. glycine C-acetyltransferase irreversible, encoded by 1158683.3.34_4.peg.
- NAD+ + L-threonine => L-2-amino-3-oxobutanoic acid + H+ + NADH in the cytosol. L-threonine dehydrogenase (EC 1.1.1.103), encoded by 1158683.3.37.peg.
- L-threonine => 2-Oxobutanoate + Ammonium in the cytosol. L-Threonine Deaminase (EC 4.3.1.19), encoded by 1158683.3.1522_3.peg or 1158683.3.857_2.peg.
- 3-Phospho-D-glycerate + NAD+ <=> 3-phosphonatooxypyruvate(3-) + H+ + NADH in the cytosol. 3-Phospho-D-glycerateNAD+ 2-oxidoreductase (EC 1.1.1.95), encoded by 1158683.3.1199.peg.
- 3-phosphonatooxypyruvate(3-) + L-glutamate => 2-Oxoglutarate + O-Phospho-L-serine in the cytosol. Phosphoserine Transaminase (EC 2.6.1.52), encoded by 1158683.3.1198_3.peg.
- H2O + O-Phospho-L-serine => phosphate + L-serine in the cytosol. Phosphoserine Phosphatase (L-Serine) (EC 3.1.3.3), encoded by 1158683.3.1200_4.peg.

Subsystem: Glycine, serine, alanine, and threonine metabolism